Latilactobacillus_curvatus_ELA214059_testmultiplegenomes (TheMEMOLab/SalmonMicrobialGenomeAtlas_SMGA): Cell wall biosynthesis
Organism: Latilactobacillus curvatus
46 reactions and 32 genes.

reaction | equation | compartment | EC | gene rule | PMID
ACM6PH: N-acetylmuramate 6-phosphate hydrolase | N-acetylmuramate 6-phosphate + H2O => N-acetyl-D-glucosamine 6-phosphate(2-) + D-lactate | cytosol | 4.2.1.126 | Latilactobacillus_curvatus_ELA214059__testmultiplegenomes.RAST.CDS.1069 | -
AGM3PA: N-Acetyl-D-glucosamine(anhydrous)N-Acetylmuramyl-tripeptide amidase | N-Acetyl-D-glucosamine(anhydrous)N-Acetylmuramyl-tripeptide + H2O => L-alanine-D-glutamate-meso-2,6-diaminoheptanedioate + N-Acetyl-D-glucosamine(anhydrous)N-Acetylmuramic acid | cytosol | - | Latilactobacillus_curvatus_ELA214059__testmultiplegenomes.RAST.CDS.1473 or Latilactobacillus_curvatus_ELA214059__testmultiplegenomes.RAST.CDS.888 | -
AM3PA: anhydrous-N-Acetylmuramyl-tripeptide amidase | 1,6-anhydrous-N-Acetylmuramyl-tripeptide + H2O => L-alanine-D-glutamate-meso-2,6-diaminoheptanedioate + 1,6-anhydrous-N-Acetylmuramate | cytosol | - | Latilactobacillus_curvatus_ELA214059__testmultiplegenomes.RAST.CDS.1473 or Latilactobacillus_curvatus_ELA214059__testmultiplegenomes.RAST.CDS.888 | -
AM4PA: anhydrous-N-Acetylmuramyl-tetrapeptide amidase | 1,6-anhydrous-N-Acetylmuramyl-tetrapeptide + H2O => L-alanine-D-glutamate-meso-2,6-diaminoheptanedioate-D-alanine + 1,6-anhydrous-N-Acetylmuramate | cytosol | - | Latilactobacillus_curvatus_ELA214059__testmultiplegenomes.RAST.CDS.1473 or Latilactobacillus_curvatus_ELA214059__testmultiplegenomes.RAST.CDS.888 | -
G1PACT: glucosamine-1-phosphate N-acetyltransferase | Acetyl-CoA + D-Glucosamine 1-phosphate => N-Acetyl-D-glucosamine 1-phosphate + CoA + H+ | cytosol | 2.3.1.157, 2.3.1.4 | Latilactobacillus_curvatus_ELA214059__testmultiplegenomes.RAST.CDS.251 and Latilactobacillus_curvatus_ELA214059__testmultiplegenomes.RAST.CDS.251 | -
GLNSP1: glutamine synthetase (uaaAgld) | ATP + Ammonium + Undecaprenyl-diphospho-N-acetylmuramoyl-(N-acetylglucosamine)-L-alanyl-D-glutamyl-L-lysyl-D-alanyl-D-alanine => ADP + H+ + phosphate + Undecaprenyl-diphospho-N-acetylmuramoyl-(N-acetylglucosamine)-L-alanyl-D-glutaminyl-L-lysyl-D-alanyl-D-alanine | cytosol | 6.3.1.2 | Latilactobacillus_curvatus_ELA214059__testmultiplegenomes.RAST.CDS.427 | -
MDDCP1: murein D,D-carboxypeptidase (murein5px4p) (periplasm) | H2O + two disacharide linked murein units, pentapeptide crosslinked tetrapeptide (A2pm->D-ala) (middle of chain) <=> D-alanine + two disacharide linked murein units, tetrapeptide corsslinked tetrapeptide (A2pm->D-ala) (middle of chain) | cytosol | - | Latilactobacillus_curvatus_ELA214059__testmultiplegenomes.RAST.CDS.250 or Latilactobacillus_curvatus_ELA214059__testmultiplegenomes.RAST.CDS.117 | -
ALAPGPL: D-alanine-polyphosphoribitol ligase | 45 D-alanine + 45 ATP + Prenol-45n teichoic acid => 45 AMP + 45 H2O + 45 Diphosphate + Prenol-45n teichoic acid-alanine substituted | cytosol | - | Latilactobacillus_curvatus_ELA214059__testmultiplegenomes.RAST.CDS.31 and Latilactobacillus_curvatus_ELA214059__testmultiplegenomes.RAST.CDS.29 and Latilactobacillus_curvatus_ELA214059__testmultiplegenomes.RAST.CDS.30 and Latilactobacillus_curvatus_ELA214059__testmultiplegenomes.RAST.CDS.32 | -
MDDCP4: murein D,D-carboxypeptidase (murein5p4p) (periplasm) | H2O + two linked disacharide pentapeptide and tetrapeptide murein units (uncrosslinked, middle of chain) <=> D-alanine + two linked disacharide tetrapeptide murein units (uncrosslinked, middle of chain) | cytosol | - | Latilactobacillus_curvatus_ELA214059__testmultiplegenomes.RAST.CDS.250 or Latilactobacillus_curvatus_ELA214059__testmultiplegenomes.RAST.CDS.117 | -
TECA3S140: Myristoyl-lipoteichoic acid synthesis n=24 unlinked D-alanine substituted | 24 D-alanine + 24 ATP + Myristoyllipoteichoic acid (n=24), linked, unsubstituted => 24 AMP + 24 H2O + Myristoyllipoteichoic acid (n=24), linked, D-alanine substituted + 24 Diphosphate | cytosol | - | Latilactobacillus_curvatus_ELA214059__testmultiplegenomes.RAST.CDS.29 | -
TECA3S160: Palmitoyl-lipoteichoic acid synthesis n=24 unlinked D-alanine substituted | 24 D-alanine + 24 ATP + Palmitoyllipoteichoic acid (n=24), linked, unsubstituted => 24 AMP + 24 H2O + Palmitoyllipoteichoic acid (n=24), linked, D-alanine substituted + 24 Diphosphate | cytosol | - | Latilactobacillus_curvatus_ELA214059__testmultiplegenomes.RAST.CDS.29 | -
TECA3S180: Stearoyl-lipoteichoic acid synthesis n=24 unlinked D-alanine substituted | 24 D-alanine + 24 ATP + Stearoyllipoteichoic acid (n=24), linked, unsubstituted => 24 AMP + 24 H2O + 24 Diphosphate + Stearoyllipoteichoic acid (n=24), linked, D-alanine substituted | cytosol | - | Latilactobacillus_curvatus_ELA214059__testmultiplegenomes.RAST.CDS.29 | -
TECA3SAI15: Anteisopentadecanoyl-lipoteichoic acid synthesis n=24 unlinked D-alanine substituted | Anteisopentadecanoyllipoteichoic acid (n=24), linked, unsubstituted + 24 D-alanine + 24 ATP => Anteisopentadecanoyllipoteichoic acid (n=24), linked, D-alanine substituted + 24 AMP + 24 H2O + 24 Diphosphate | cytosol | - | Latilactobacillus_curvatus_ELA214059__testmultiplegenomes.RAST.CDS.29 | -
TECA3SAI17: Anteisoheptadecanoyl-lipoteichoic acid synthesis n=24 unlinked D-alanine substituted | Anteisoheptadecanoyllipoteichoic acid (n=24), linked, unsubstituted + 24 D-alanine + 24 ATP => Anteisoheptadecanoyllipoteichoic acid (n=24), linked, D-alanine substituted + 24 AMP + 24 H2O + 24 Diphosphate | cytosol | - | Latilactobacillus_curvatus_ELA214059__testmultiplegenomes.RAST.CDS.29 | -
TECA3SI14: Isotetradecanoyl-lipoteichoic acid synthesis n=24 unlinked D-alanine substituted | 24 D-alanine + 24 ATP + Isotetradecanoyllipoteichoic acid (n=24), linked, unsubstituted => 24 AMP + 24 H2O + Isotetradecanoyllipoteichoic acid (n=24), linked, D-alanine substituted + 24 Diphosphate | cytosol | - | Latilactobacillus_curvatus_ELA214059__testmultiplegenomes.RAST.CDS.29 | -
TECA3SI15: Isopentadecanoyl-lipoteichoic acid synthesis n=24 unlinked D-alanine substituted | 24 D-alanine + 24 ATP + Isopentadecanoyllipoteichoic acid (n=24), linked, unsubstituted => 24 AMP + 24 H2O + Isopentadecanoyllipoteichoic acid (n=24), linked, D-alanine substituted + 24 Diphosphate | cytosol | - | Latilactobacillus_curvatus_ELA214059__testmultiplegenomes.RAST.CDS.29 | -
TECA3SI16: Isohexadecanoyl-lipoteichoic acid synthesis n=24 unlinked D-alanine substituted | 24 D-alanine + 24 ATP + Isohexadecanoyllipoteichoic acid (n=24), linked, unsubstituted => 24 AMP + 24 H2O + Isohexadecanoyllipoteichoic acid (n=24), linked, D-alanine substituted + 24 Diphosphate | cytosol | - | Latilactobacillus_curvatus_ELA214059__testmultiplegenomes.RAST.CDS.29 | -
TECA3SI17: Isoheptadecanoyl-lipoteichoic acid synthesis n=24 unlinked D-alanine substituted | 24 D-alanine + 24 ATP + Isoheptadecanoyllipoteichoic acid (n=24), linked, unsubstituted => 24 AMP + 24 H2O + Isoheptadecanoyllipoteichoic acid (n=24), linked, D-alanine substituted + 24 Diphosphate | cytosol | - | Latilactobacillus_curvatus_ELA214059__testmultiplegenomes.RAST.CDS.29 | -
MDDEP4: murein D,D-endopeptidase (murein4px4px4p) (periplasm) | H2O + three disacharide linked murein units (tetrapeptide crosslinked tetrapeptide (A2pm->D-ala) & tetrapeptide corsslinked tetrapepti... <Preview truncated at 128 characters> <=> three disacharide linked murein units (tetrapeptide crosslinked tetrapeptide (A2pm->D-ala), one uncrosslinked tetrapaptide) (mid... <Preview truncated at 128 characters> | cytosol | - | Latilactobacillus_curvatus_ELA214059__testmultiplegenomes.RAST.CDS.250 or Latilactobacillus_curvatus_ELA214059__testmultiplegenomes.RAST.CDS.117 | -
PGAMT: phosphoglucosamine mutase | D-Glucosamine 1-phosphate <=> D-Glucosamine 6-phosphate | cytosol | 5.4.2.10 | Latilactobacillus_curvatus_ELA214059__testmultiplegenomes.RAST.CDS.1564 or Latilactobacillus_curvatus_ELA214059__testmultiplegenomes.RAST.CDS.463 | -
TDPDRE: DTDP-4-Dehydrorhamnose 3, 5-Epimerase | dTDP-4-dehydro-6-deoxy-alpha-D-glucose(2-) => dTDP-4-dehydro-6-deoxy-L-mannose(2-) | cytosol | 5.1.3.13 | Latilactobacillus_curvatus_ELA214059__testmultiplegenomes.RAST.CDS.4 | -
TDPDRR2: dTDP-6-deoxy-L-mannose:NADP+ 4-oxidoreductase | GDP-L-rhamnose + NADP+ <=> GDP-4-oxo-L-rhamnose + H+ + NADPH | cytosol | - | Latilactobacillus_curvatus_ELA214059__testmultiplegenomes.RAST.CDS.22 or Latilactobacillus_curvatus_ELA214059__testmultiplegenomes.RAST.CDS.903 or Latilactobacillus_curvatus_ELA214059__testmultiplegenomes.RAST.CDS.674 or Latilactobacillus_curvatus_ELA214059__testmultiplegenomes.RAST.CDS.1738 or Latilactobacillus_curvatus_ELA214059__testmultiplegenomes.RAST.CDS.11 | -
TECA5S140: myristoyl-lipoteichoic acid synthesis (n=24), linked, N-acetylglucosamine substituted | Myristoyllipoteichoic acid (n=24), linked, unsubstituted + 24 UDP-N-acetyl-alpha-D-glucosamine(2-) <=> 24 H+ + Myristoyllipoteichoic acid (n=24), linked, N-acetyl-D-glucosamine + 24 UDP | cytosol | - | Latilactobacillus_curvatus_ELA214059__testmultiplegenomes.RAST.CDS.1180 | -
TECA5S160: palmitoyl-lipoteichoic acid synthesis (n=24), linked, N-acetylglucosamine substituted | Palmitoyllipoteichoic acid (n=24), linked, unsubstituted + 24 UDP-N-acetyl-alpha-D-glucosamine(2-) <=> 24 H+ + Palmitoyllipoteichoic acid (n=24), linked, N-acetyl-D-glucosamine + 24 UDP | cytosol | - | Latilactobacillus_curvatus_ELA214059__testmultiplegenomes.RAST.CDS.1180 | -
TECA5S180: stearoyl-lipoteichoic acid synthesis (n=24), linked, N-acetylglucosamine substituted | Stearoyllipoteichoic acid (n=24), linked, unsubstituted + 24 UDP-N-acetyl-alpha-D-glucosamine(2-) <=> 24 H+ + Stearoyllipoteichoic acid (n=24), linked, N-acetyl-D-glucosamine + 24 UDP | cytosol | - | Latilactobacillus_curvatus_ELA214059__testmultiplegenomes.RAST.CDS.1180 | -
TECA5SAI15: anteisopentadecanoyl-lipoteichoic acid synthesis (n=24), linked, N-acetylglucosamine substituted | Anteisopentadecanoyllipoteichoic acid (n=24), linked, unsubstituted + 24 UDP-N-acetyl-alpha-D-glucosamine(2-) <=> Anteisopentadecanoyllipoteichoic acid (n=24), linked, N-acetyl-D-glucosamine + 24 H+ + 24 UDP | cytosol | - | Latilactobacillus_curvatus_ELA214059__testmultiplegenomes.RAST.CDS.1180 | -
TECA5SI14: isotetradecanoyl-lipoteichoic acid synthesis (n=24), linked, N-acetylglucosamine substituted | Isotetradecanoyllipoteichoic acid (n=24), linked, unsubstituted + 24 UDP-N-acetyl-alpha-D-glucosamine(2-) <=> 24 H+ + Isotetradecanoyllipoteichoic acid (n=24), linked, N-acetyl-D-glucosamine + 24 UDP | cytosol | - | Latilactobacillus_curvatus_ELA214059__testmultiplegenomes.RAST.CDS.1180 | -
TECA5SI15: isopentadecanoyl-lipoteichoic acid synthesis (n=24), linked, N-acetylglucosamine substituted | Isopentadecanoyllipoteichoic acid (n=24), linked, unsubstituted + 24 UDP-N-acetyl-alpha-D-glucosamine(2-) <=> 24 H+ + Isopentadecanoyllipoteichoic acid (n=24), linked, N-acetyl-D-glucosamine + 24 UDP | cytosol | - | Latilactobacillus_curvatus_ELA214059__testmultiplegenomes.RAST.CDS.1180 | -
TECA5SI16: isohexadecanoyl-lipoteichoic acid synthesis (n=24), linked, N-acetylglucosamine substituted | Isohexadecanoyllipoteichoic acid (n=24), linked, unsubstituted + 24 UDP-N-acetyl-alpha-D-glucosamine(2-) <=> 24 H+ + Isohexadecanoyllipoteichoic acid (n=24), linked, N-acetyl-D-glucosamine + 24 UDP | cytosol | - | Latilactobacillus_curvatus_ELA214059__testmultiplegenomes.RAST.CDS.1180 | -
UAAGLAA: UDP-N-acetylmuramoyl-L-alanyl-D-glutamyl-L-lysine:alanyl-D-alanine | D-Alanyl-D-alanine + ATP + UDP-N-acetylmuramoyl-L-alanyl-gamma-D-glutamyl-L-lysine <=> ADP + H+ + phosphate + UDP-N-acetylmuramoyl-L-alanyl-gamma-D-glutamyl-L-lysyl-D-alanyl-D-alanine | cytosol | - | Latilactobacillus_curvatus_ELA214059__testmultiplegenomes.RAST.CDS.275 | -
PAPPT2: phospho-N-acetylmuramoyl-pentapeptide-transferase (gamma-glutamate) | UDP-N-acetylmuramoyl-L-alanyl-gamma-D-glutamyl-L-lysyl-D-alanyl-D-alanine + Undecaprenyl phosphate => Undecaprenyl-diphospho-N-acetylmuramoyl-L-alanyl-gamma-D-glutamyl-L-lysyl-D-alanyl-D-alanine + UMP | cytosol | 2.7.8.13 | Latilactobacillus_curvatus_ELA214059__testmultiplegenomes.RAST.CDS.1514 | -
UAGPT2: UDP-N-acetylglucosamine-N-acetylmuramyl-(pentapeptide)pyrophosphoryl-undecaprenol N-acetylglucosamine transferase | Undecaprenyl-diphospho-N-acetylmuramoyl-L-alanyl-gamma-D-glutamyl-L-lysyl-D-alanyl-D-alanine + UDP-N-acetyl-alpha-D-glucosamine(2-) => H+ + Undecaprenyl-diphospho-N-acetylmuramoyl-(N-acetylglucosamine)-L-alanyl-gamma-D-glutamyl-L-lysyl-D-alanyl-D-alanine + UDP | cytosol | 2.4.1.227 | Latilactobacillus_curvatus_ELA214059__testmultiplegenomes.RAST.CDS.1512 | -
GLNSP2: glutamine synthetase (uaaGgla) | ATP + Ammonium + Undecaprenyl-diphospho-N-acetylmuramoyl-(N-acetylglucosamine)-L-alanyl-gamma-D-glutamyl-L-lysyl-D-alanyl-D-alanine => ADP + H+ + phosphate + Undecaprenyl-diphospho-N-acetylmuramoyl-(N-acetylglucosamine)-L-alanyl-D-isoglutaminyl-L-lysyl-D-alanyl-D-alanine | cytosol | 6.3.1.2, 6.3.5.- | Latilactobacillus_curvatus_ELA214059__testmultiplegenomes.RAST.CDS.427 | -
UAPGR: UDP-N-acetylenolpyruvoylglucosamine reductase | H+ + NADPH + UDP-N-acetyl-3-O-(1-carboxyvinyl)-D-glucosamine => NADP+ + UDP-N-acetylmuramate | cytosol | 1.3.1.98 | Latilactobacillus_curvatus_ELA214059__testmultiplegenomes.RAST.CDS.443 | -
UAMAS: UDP-N-acetylmuramoyl-L-alanine synthetase | L-alanine + ATP + UDP-N-acetylmuramate => ADP + H+ + phosphate + UDP-N-acetylmuramoyl-L-alanine | cytosol | 6.3.2.8 | Latilactobacillus_curvatus_ELA214059__testmultiplegenomes.RAST.CDS.1399 | -
UAMAGS: UDP-N-acetylmuramoyl-L-alanyl-D-glutamate synthetase | ATP + D-Glutamate + UDP-N-acetylmuramoyl-L-alanine => ADP + H+ + phosphate + UDP-N-acetylmuramoyl-L-alanyl-D-glutamate | cytosol | 6.3.2.9 | Latilactobacillus_curvatus_ELA214059__testmultiplegenomes.RAST.CDS.1513 | -
AMAGLL: UDP-N-acetylmuramoyl-L-alanyl-D-glutamate:L-lysine ligase | ATP + L-lysine + UDP-N-acetylmuramoyl-L-alanyl-D-glutamate <=> ADP + H+ + phosphate + UDP-N-acetylmuramoyl-L-alanyl-alpha-D-glutamyl-L-lysine | cytosol | - | Latilactobacillus_curvatus_ELA214059__testmultiplegenomes.RAST.CDS.116 | -
UAAGDS: UDP-N-acetylmuramoyl-L-alanyl-D-glutamyl-meso-2,6-diaminopimelate synthetase | meso-2,6-Diaminoheptanedioate + ATP + UDP-N-acetylmuramoyl-L-alanyl-D-glutamate => ADP + H+ + phosphate + UDP-N-acetylmuramoyl-L-alanyl-D-gamma-glutamyl-meso-2,6-diaminopimelate | cytosol | 6.3.2.13 | - | -
UGMDDS: UDP-N-acetylmuramoyl-L-alanyl-D-glutamyl-meso-2,6-diaminopimeloyl-D-alanyl-D-alanine synthetase | D-Alanyl-D-alanine + ATP + UDP-N-acetylmuramoyl-L-alanyl-D-gamma-glutamyl-meso-2,6-diaminopimelate => ADP + H+ + phosphate + UDP-N-acetylmuramoyl-L-alanyl-D-glutamyl-meso-2,6-diaminopimeloyl-D-alanyl-D-alanine | cytosol | 6.3.2.10 | Latilactobacillus_curvatus_ELA214059__testmultiplegenomes.RAST.CDS.275 | -
PAPPT3: phospho-N-acetylmuramoyl-pentapeptide-transferase (meso-2,6-diaminopimelate) | Undecaprenyl phosphate + UDP-N-acetylmuramoyl-L-alanyl-D-glutamyl-meso-2,6-diaminopimeloyl-D-alanyl-D-alanine => Undecaprenyl-diphospho-N-acetylmuramoyl-L-alanyl-D-glutamyl-meso-2,6-diaminopimeloyl-D-alanyl-D-alanine + UMP | cytosol | 2.7.8.13 | Latilactobacillus_curvatus_ELA214059__testmultiplegenomes.RAST.CDS.1514 | -
UAGPT3: UDP-N-acetylglucosamine-N-acetylmuramyl-(pentapeptide)pyrophosphoryl-undecaprenol N-acetylglucosamine transferase | UDP-N-acetyl-alpha-D-glucosamine(2-) + Undecaprenyl-diphospho-N-acetylmuramoyl-L-alanyl-D-glutamyl-meso-2,6-diaminopimeloyl-D-alanyl-D-alanine => H+ + Undecaprenyl-diphospho-N-acetylmuramoyl-(N-acetylglucosamine)-L-ala-D-glu-meso-2,6-diaminopimeloyl-D-ala-D-ala + UDP | cytosol | 2.4.1.227 | Latilactobacillus_curvatus_ELA214059__testmultiplegenomes.RAST.CDS.1512 | -
GLNSP3: glutamine synthetase (uaagmda) | ATP + Ammonium + Undecaprenyl-diphospho-N-acetylmuramoyl-(N-acetylglucosamine)-L-ala-D-glu-meso-2,6-diaminopimeloyl-D-ala-D-ala => ADP + H+ + phosphate + Undecaprenyl-diphospho-N-acetylmuramoyl-(N-acetylglucosamine)-L-alanyl-D-glutaminyl-meso-2,6-diaminopimeloyl-D-alanyl-D-alanine | cytosol | 6.3.1.2 | Latilactobacillus_curvatus_ELA214059__testmultiplegenomes.RAST.CDS.427 | -
PEPGLY: Peptidoglycan subunit synthesis | Peptidoglycan polymer (n-1 subunits) + H+ + Undecaprenyl-diphospho-N-acetylmuramoyl-(N-acetylglucosamine)-L-ala-D-glu-meso-2,6-diaminopimeloyl-D-ala-D-ala => Peptidoglycan polymer (n subunits) + CO2 + Undecaprenyl diphosphate | cytosol | - | Latilactobacillus_curvatus_ELA214059__testmultiplegenomes.RAST.CDS.1329 or Latilactobacillus_curvatus_ELA214059__testmultiplegenomes.RAST.CDS.1433 or Latilactobacillus_curvatus_ELA214059__testmultiplegenomes.RAST.CDS.1383 | -
UDCPDP: undecaprenyl-diphosphatase | H2O + Undecaprenyl diphosphate => H+ + phosphate + Undecaprenyl phosphate | cytosol | - | Latilactobacillus_curvatus_ELA214059__testmultiplegenomes.RAST.CDS.619 | -
ACGAMT: UDP-N-acetylglucosamine:undecaprenylphosphate N-acetylglucosamine -1-phosphate transferase | UDP-N-acetyl-alpha-D-glucosamine(2-) + Undecaprenyl phosphate => UMP + Undecaprenyl diphospho N-acetyl-glucosamine | cytosol | - | Latilactobacillus_curvatus_ELA214059__testmultiplegenomes.RAST.CDS.1180 | -
UM4PCP: UDP-N-acetylmuramoyl-L-alanyl-D-gamma-glutamyl-meso-2,6-diaminopimelate-D-alanine L,D-carboxypeptidase | H2O + UDP-N-acetylmuramoyl-L-alanyl-D-gamma-glutamyl-meso-2,6-diaminopimelate-D-alanine => D-alanine + UDP-N-acetylmuramoyl-L-alanyl-D-gamma-glutamyl-meso-2,6-diaminopimelate | cytosol | - | Latilactobacillus_curvatus_ELA214059__testmultiplegenomes.RAST.CDS.962 | -

Genes: Latilactobacillus_curvatus_ELA214059__testmultiplegenomes.RAST.CDS.1180, Latilactobacillus_curvatus_ELA214059__testmultiplegenomes.RAST.CDS.1069, Latilactobacillus_curvatus_ELA214059__testmultiplegenomes.RAST.CDS.1473, Latilactobacillus_curvatus_ELA214059__testmultiplegenomes.RAST.CDS.888, Latilactobacillus_curvatus_ELA214059__testmultiplegenomes.RAST.CDS.31, Latilactobacillus_curvatus_ELA214059__testmultiplegenomes.RAST.CDS.29, Latilactobacillus_curvatus_ELA214059__testmultiplegenomes.RAST.CDS.30, Latilactobacillus_curvatus_ELA214059__testmultiplegenomes.RAST.CDS.32, Latilactobacillus_curvatus_ELA214059__testmultiplegenomes.RAST.CDS.116, Latilactobacillus_curvatus_ELA214059__testmultiplegenomes.RAST.CDS.251, Latilactobacillus_curvatus_ELA214059__testmultiplegenomes.RAST.CDS.427, Latilactobacillus_curvatus_ELA214059__testmultiplegenomes.RAST.CDS.250, Latilactobacillus_curvatus_ELA214059__testmultiplegenomes.RAST.CDS.117, Latilactobacillus_curvatus_ELA214059__testmultiplegenomes.RAST.CDS.1514, Latilactobacillus_curvatus_ELA214059__testmultiplegenomes.RAST.CDS.1329, Latilactobacillus_curvatus_ELA214059__testmultiplegenomes.RAST.CDS.1433, Latilactobacillus_curvatus_ELA214059__testmultiplegenomes.RAST.CDS.1383, Latilactobacillus_curvatus_ELA214059__testmultiplegenomes.RAST.CDS.1564, Latilactobacillus_curvatus_ELA214059__testmultiplegenomes.RAST.CDS.463, Latilactobacillus_curvatus_ELA214059__testmultiplegenomes.RAST.CDS.4, Latilactobacillus_curvatus_ELA214059__testmultiplegenomes.RAST.CDS.22, Latilactobacillus_curvatus_ELA214059__testmultiplegenomes.RAST.CDS.903, Latilactobacillus_curvatus_ELA214059__testmultiplegenomes.RAST.CDS.674, Latilactobacillus_curvatus_ELA214059__testmultiplegenomes.RAST.CDS.1738, Latilactobacillus_curvatus_ELA214059__testmultiplegenomes.RAST.CDS.11, Latilactobacillus_curvatus_ELA214059__testmultiplegenomes.RAST.CDS.275, Latilactobacillus_curvatus_ELA214059__testmultiplegenomes.RAST.CDS.1512, Latilactobacillus_curvatus_ELA214059__testmultiplegenomes.RAST.CDS.1513, Latilactobacillus_curvatus_ELA214059__testmultiplegenomes.RAST.CDS.1399, Latilactobacillus_curvatus_ELA214059__testmultiplegenomes.RAST.CDS.443, Latilactobacillus_curvatus_ELA214059__testmultiplegenomes.RAST.CDS.619, Latilactobacillus_curvatus_ELA214059__testmultiplegenomes.RAST.CDS.962